Starch and sucrose metabolism in Collinsella sp. MS5
Subsystem of 1499681.0 (lanl/friendlyNets), a genome-scale metabolic model of Collinsella sp. MS5. It holds 8 reactions and 9 genes.
The model file names no subsystems; reactions are grouped by the subsystem or pathway that their identifiers have in BiGG, VMH, KEGG or MetaCyc, so a group may be only a fragment of its pathway.

1. maltose glucohydrolase, EC 3.2.1.20
   H2O + Maltose -> 2 D-Glucose  (cytosol)
   Genes: MBU9062817.1

2. Amylomaltase (maltotetraose), EC 2.4.1.25, 2.4.1.8, 3.2.1.20
   Maltose + Maltotetraose <-> D-Glucose + Maltopentaose  (cytosol)
   Genes: MBU9063815.1 or MBU9063158.1

3. Maltose:phosphate 1-beta-D-glucosyltransferase, EC 2.4.1.8
   Phosphate + Maltose <-> beta-D-Glucose 1-phosphate + D-Glucose  (cytosol)
   Genes: MBU9063816.1 or MBU9063162.1

4. Amylomaltase (maltopentaose), EC 2.4.1.25, 2.4.1.8, 3.2.1.20
   Maltose + Maltopentaose <-> Maltohexaose + D-Glucose  (cytosol)
   Genes: MBU9063815.1 or MBU9063158.1

5. Amylomaltase (maltotriose), EC 2.4.1.25, 2.4.1.8, 3.2.1.20
   Amylotriose + Maltose <-> D-Glucose + Maltotetraose  (cytosol)
   Genes: MBU9063815.1 or MBU9063158.1

6. ATP:alpha-D-glucose-1-phosphate adenylyltransferase, EC 2.7.7.27
   ATP + Glucose-1-phosphate -> ADPglucose + PPi  (cytosol)
   Genes: MBU9063161.1 and MBU9063160.1

7. Maltose-6'-phosphate 6-phosphoglucohydrolase, EC 3.2.1.122
   H2O + maltose-6-phosphate -> D-glucose-6-phosphate + D-Glucose  (cytosol)
   Genes: MBU9062736.1

8. cellobiose glucohydrolase, EC 3.2.1.21, 3.2.1.74
   CELB + H2O -> 2 D-Glucose  (cytosol)
   Genes: MBU9063536.1